One subsystem of Micrococcus_SEED_model (itsamit/GCM), a genome-scale metabolic model of Micrococcus luteus: 3 reactions and 8 genes.
The model file names no subsystems; reactions are grouped by the subsystem or pathway that their identifiers have in BiGG, VMH, KEGG or MetaCyc, so a group may be only a fragment of its pathway.

1. R Butane 2 3 diol NAD plus oxidoreductase, EC 1.1.1.4
   NAD + BDOH <=> NADH + H+ + ACTN  (cytosol_0)
   Genes: fig|6666666.1000594.peg.112

2. Acetoin racemase, EC 5.1.2.4
   ACTN <=> (S)-Acetoin  (cytosol_0)
   Genes: fig|6666666.1000594.peg.2218

3. Acetoacetate:CoA ligase (AMP-forming), EC 6.2.1.16
   ATP + CoA + Acetoacetate => PPi + AMP + H+ + Acetoacetyl-CoA  (cytosol_0)
   Genes: fig|6666666.1000594.peg.1510 or ((fig|6666666.1000594.peg.1320 or fig|6666666.1000594.peg.2392 or fig|6666666.1000594.peg.1510 or fig|6666666.1000594.peg.342 or fig|6666666.1000594.peg.901 or fig|6666666.1000594.peg.1900) and unknown gene)

Subsystem: Butanoate metabolism